One subsystem of KBase model GCF_001688625.1, a genome-scale metabolic model of Flavonifractor plautii: 4 reactions and 13 genes.
The model file names no subsystems; reactions are grouped by the subsystem or pathway that their identifiers have in BiGG, VMH, KEGG or MetaCyc, so a group may be only a fragment of its pathway.

reaction | equation | compartment | EC | gene rule | PMID
(S)-3-Hydroxybutanoyl-CoA:NAD+ oxidoreductase | NAD + (S)-3-Hydroxybutyryl-CoA <-> NADH + H+ + Acetoacetyl-CoA | cytosol | 1.1.1.211, 1.1.1.35 | A4U99_RS15055 and A4U99_RS02410 and A4U99_RS15920 | -
Acetyl-CoA:acetyl-CoA C-acetyltransferase | 2 Acetyl-CoA <-> CoA + Acetoacetyl-CoA | cytosol | 2.3.1.9 | (A4U99_RS00555 and A4U99_RS02430 and A4U99_RS15900 and A4U99_RS03850 and A4U99_RS00660 and A4U99_RS00290 and A4U99_RS13610) or (A4U99_RS00555 and A4U99_RS02430 and A4U99_RS15900 and A4U99_RS03850 and A4U99_RS00660 and A4U99_RS00290 and A4U99_RS13610) | -
(S)-3-Hydroxybutanoyl-CoA hydro-lyase | (S)-3-Hydroxybutyryl-CoA <-> H2O + Crotonyl-CoA | cytosol | 4.2.1.-, 4.2.1.17, 4.2.1.55 | A4U99_RS02435 and A4U99_RS02440 and A4U99_RS13710 | -
Fatty acid oxidation (double bond on odd num. carbon), peroxisomal | 8 NADH + 9 Acetyl-CoA + 7 H2O2 + 9 H+ -> 8 H2O + 8 NAD + 7 O2 + 8 CoA + Octadecenoyl-CoA | cytosol | - | - | -

Genes: A4U99_RS15055, A4U99_RS02410, A4U99_RS15920, A4U99_RS00555, A4U99_RS02430, A4U99_RS15900, A4U99_RS03850, A4U99_RS00660, A4U99_RS00290, A4U99_RS13610, A4U99_RS02435, A4U99_RS02440, A4U99_RS13710

Subsystem: Fatty Acid Degradation